# Glyoxylate and dicarboxylate metabolism - Bacillus sp. OxB-1
KEGG pathway baco00630
Organism: Bacillus sp. OxB-1 (Prokaryotes > Bacteria > Bacilli > Bacillus)
The steps and any description are KEGG's general ones. This genome's genes are matched to them by orthology.
Class: Metabolism > Carbohydrate metabolism

Glyoxylate cycle (module M00012, complete in this genome)
Step 1: Acetyl-CoA + Oxaloacetate <=> Citrate. Citrate + CoA <=> Acetyl-CoA + H2O + Oxaloacetate (R00351, EC 2.3.3.1, 2.3.3.5). Catalysed by citrate synthase: OXB_3268.
Step 2: Citrate <=> cis-Aconitate. Citrate <=> cis-Aconitate + H2O (R01325, EC 4.2.1.3). Catalysed by aconitate hydratase: OXB_2619.
Step 3: cis-Aconitate <=> Isocitrate. Isocitrate <=> cis-Aconitate + H2O (R01900, EC 4.2.1.3). Catalysed by aconitate hydratase: OXB_2619.
Step 4: Isocitrate => Glyoxylate. Isocitrate <=> Succinate + Glyoxylate (R00479, EC 4.1.3.1). Catalysed by isocitrate/methylisocitrate lyase: OXB_1630.
Step 5: Acetyl-CoA + Glyoxylate <=> (S)-Malate. (S)-Malate + CoA <=> Acetyl-CoA + H2O + Glyoxylate (R00472, EC 2.3.3.9). Catalysed by malate synthase: OXB_0207.
Step 6: (S)-Malate <=> Oxaloacetate. (S)-Malate + NAD+ <=> Oxaloacetate + NADH + H+ (R00342, EC 1.1.1.37). Catalysed by malate dehydrogenase: OXB_0396, OXB_1308, OXB_3266.

Propanoyl-CoA metabolism, propanoyl-CoA => succinyl-CoA (module M00741, partly present)
Step 1: Propanoyl-CoA => (S)-Methylmalonyl-CoA. ATP + Propanoyl-CoA + HCO3- <=> ADP + Orthophosphate + (S)-Methylmalonyl-CoA (R01859, EC 6.4.1.3). Catalysed by propionyl-CoA carboxylase beta subunit: OXB_2723.
Step 2: (S)-Methylmalonyl-CoA => (R)-Methylmalonyl-CoA. (R)-Methylmalonyl-CoA <=> (S)-Methylmalonyl-CoA (R02765, EC 5.1.99.1). Catalysed by methylmalonyl-CoA/ethylmalonyl-CoA epimerase: OXB_2724.
Step 3: (R)-Methylmalonyl-CoA <=> Succinyl-CoA (R00833, EC 5.4.99.2). Catalysed by methylmalonyl-CoA mutase: OXB_2727, OXB_2728.

Further reactions
  Acetyl-CoA => Acetoacetyl-CoA. 2 Acetyl-CoA <=> CoA + Acetoacetyl-CoA (R00238, EC 2.3.1.9). Catalysed by acetyl-CoA C-acetyltransferase: OXB_0597, OXB_1400, OXB_2146, OXB_2681.
  Acetoacetyl-CoA => (R)-3-Hydroxybutanoyl-CoA. (R)-3-Hydroxybutanoyl-CoA + NADP+ <=> Acetoacetyl-CoA + NADPH + H+ (R01977, EC 1.1.1.36). Catalysed by acetoacetyl-CoA reductase: OXB_2252.
  (R)-3-Hydroxybutanoyl-CoA => Crotonoyl-CoA. (R)-3-Hydroxybutanoyl-CoA <=> Crotonoyl-CoA + H2O (R03027, EC 4.2.1.55). Catalysed by 3-hydroxybutyryl-CoA dehydratase: OXB_2246, OXB_2612, OXB_2769.
  (2S)-Ethylmalonyl-CoA <=> (2R)-Ethylmalonyl-CoA (R09979, EC 5.1.99.1). Catalysed by methylmalonyl-CoA/ethylmalonyl-CoA epimerase: OXB_2724.
  2-Phosphoglycolate => Glycolate. 2-Phosphoglycolate + H2O <=> Glycolate + Orthophosphate (R01334, EC 3.1.3.18). Catalysed by phosphoglycolate phosphatase: OXB_1763.
  Glycolate + Oxygen <=> Glyoxylate + Hydrogen peroxide (R00475, EC 1.1.3.15). Catalysed by glycolate dehydrogenase FAD-linked subunit: OXB_0873; glycolate dehydrogenase iron-sulfur subunit: OXB_0872.
  Hydrogen peroxide => Oxygen. 2 Hydrogen peroxide <=> Oxygen + 2 H2O (R00009, EC 1.11.1.6). Catalysed by catalase: OXB_0044, OXB_1854, OXB_2418, OXB_3101, OXB_3489.
  Glycine => L-Serine. 5,10-Methylenetetrahydrofolate + Glycine + H2O <=> Tetrahydrofolate + L-Serine (R00945, EC 2.1.2.1). Catalysed by glycine hydroxymethyltransferase: OXB_1432.
  Hydroxypyruvate => D-Glycerate. D-Glycerate + NAD+ <=> Hydroxypyruvate + NADH + H+ (R01388, EC 1.1.1.26, 1.1.1.81). Catalysed by glyoxylate reductase: OXB_1311, OXB_3150; glyoxylate/hydroxypyruvate/2-ketogluconate reductase: OXB_2645.
  Hydroxypyruvate => D-Glycerate. D-Glycerate + NADP+ <=> Hydroxypyruvate + NADPH + H+ (R01392, EC 1.1.1.79, 1.1.1.81). Catalysed by glyoxylate/hydroxypyruvate/2-ketogluconate reductase: OXB_2645.
  Glycine => Ammonia. Glycine + Tetrahydrofolate + NAD+ <=> 5,10-Methylenetetrahydrofolate + Ammonia + CO2 + NADH + H+ (R01221, EC 1.4.1.27). Catalysed by glycine cleavage system P protein (glycine dehydrogenase) subunit 1: OXB_2798; glycine cleavage system P protein (glycine dehydrogenase) subunit 2: OXB_2797; dihydrolipoyl dehydrogenase: OXB_1906, OXB_2732; glycine cleavage system T protein (aminomethyltransferase): OXB_2799; glycine cleavage system H protein: OXB_0078.
  Formate <=> CO2. Formate + NAD+ <=> H+ + CO2 + NADH (R00519, EC 1.17.1.9). Catalysed by formate dehydrogenase major subunit: OXB_2581.
  Glycolate <=> Glyoxylate. Glycolate + NADP+ <=> Glyoxylate + NADPH + H+ (R00465, EC 1.1.1.79). Catalysed by glyoxylate/hydroxypyruvate/2-ketogluconate reductase: OXB_2645.
  Glycolate => Glyoxylate. Glycolate + Acceptor <=> Glyoxylate + Reduced acceptor (R00476, EC 1.1.99.14). Catalysed by glycolate dehydrogenase FAD-linked subunit: OXB_0873; glycolate dehydrogenase iron-sulfur subunit: OXB_0872.
  Glycolate <=> Glyoxylate. Glycolate + NAD+ <=> Glyoxylate + NADH + H+ (R00717, EC 1.1.1.26). Catalysed by glyoxylate reductase: OXB_1311, OXB_3150.
  L-Glutamate => L-Glutamine. ATP + L-Glutamate + Ammonia <=> ADP + Orthophosphate + L-Glutamine (R00253, EC 6.3.1.2). Catalysed by glutamine synthetase: OXB_2220.
  D-Glycerate => 2-Phospho-D-glycerate. D-Glycerate + ATP <=> 2-Phospho-D-glycerate + ADP (R08572, EC 2.7.1.165). Catalysed by glycerate 2-kinase: OXB_3163.
  Acetate => Acetyl-CoA. ATP + Acetate + CoA <=> AMP + Diphosphate + Acetyl-CoA (R00235, EC 6.2.1.1). Catalysed by acetyl-CoA synthetase: OXB_3292, OXB_3310.
  N-Formylderivatives => Formate. 10-Formyltetrahydrofolate + H2O <=> Formate + Tetrahydrofolate (R00944, EC 3.5.1.10). Catalysed by formyltetrahydrofolate deformylase: OXB_1574.
  meso-Tartaric acid <=> 2-Hydroxy-3-oxosuccinate. meso-Tartaric acid + NAD+ <=> 2-Hydroxy-3-oxosuccinate + NADH + H+ (R02545, EC 1.1.1.93). Catalysed by tartrate dehydrogenase/decarboxylase / D-malate dehydrogenase: OXB_0593.
  (R,R)-Tartaric acid <=> 2-Hydroxy-3-oxosuccinate. (R,R)-Tartaric acid + NAD+ <=> 2-Hydroxy-3-oxosuccinate + NADH + H+ (R06180, EC 1.1.1.93). Catalysed by tartrate dehydrogenase/decarboxylase / D-malate dehydrogenase: OXB_0593.

Modules complete in this genome
  Glyoxylate cycle (M00012)
  Glycine cleavage system (M00621)
